1261070.4 (emmamglass/bacterialvaginosis_interactions): Methane metabolism
Organism: Gardnerella vaginalis JCP8481B
3 reactions and 3 genes.
The model file names no subsystems; reactions are grouped by the subsystem or pathway that their identifiers have in BiGG, VMH, KEGG or MetaCyc, so a group may be only a fragment of its pathway.
The model names genes by KEGG entries, such as cthm:CFE_0172. These are probably homologs, not this organism's own genes.

1. carbon-monoxide,water:ferredoxin oxidoreductase (rxn33380_c), EC 1.2.7.4
   Reducedferredoxin + CO2 + 3 H+ <=> CO + Oxidizedferredoxin + H2O  (cytosol)
   Genes: cthm:CFE_0172

2. 5,10-methylenetetrahydromethanopterin:glycine hydroxymethyltransferase (rxn15964_c), EC 2.1.2.-, 2.1.2.1
   H4MPT + L-Serine <=> 5,10-Methylenetetrahydromethanopterin + H2O + Glycine  (cytosol)
   Genes: emt:CPZ25_004365

3. Fructose-Bisphosphate Aldolase, Putative (rxn31335_c), EC 4.1.2.13
   Glycerone-phosphate + Glyceraldehyde3-phosphate <=> D-fructose-1,6-bisphosphate  (cytosol)
   Genes: gva:HMPREF0424_0114

Genes: cthm:CFE_0172, emt:CPZ25_004365, gva:HMPREF0424_0114